Pathway: Fatty acid metabolism - Tepidanaerobacter acetatoxydans Re1
KEGG pathway tae01212
Organism: Tepidanaerobacter acetatoxydans Re1 (Prokaryotes > Bacteria > Clostridia > Tepidanaerobacter)
Derived from the reference map by orthology, which does not show that the pathway is active here.
Only part of this genome's gene assignments is listed here.
Class: Pathway map

[Fatty acid biosynthesis, elongation (module M00083, complete in this genome)]
1) Acetyl-[acyl-carrier protein] + Malonyl-[acyl-carrier protein] => Acetoacetyl-[acp]. Acetyl-[acyl-carrier protein] + Malonyl-[acyl-carrier protein] <=> Acetoacetyl-[acp] + CO2 + Acyl-carrier protein (R04355, EC 2.3.1.179). Catalysed by 3-oxoacyl-[acyl-carrier-protein] synthase II: fabF (TepiRe1_1302).
2) Acetoacetyl-[acp] => (3R)-3-Hydroxybutanoyl-[acyl-carrier protein]. (3R)-3-Hydroxybutanoyl-[acyl-carrier protein] + NADP+ <=> Acetoacetyl-[acp] + NADPH + H+ (R04533, EC 1.1.1.100). Catalysed by 3-oxoacyl-[acyl-carrier protein] reductase: fabG (TepiRe1_1300).
3) (3R)-3-Hydroxybutanoyl-[acyl-carrier protein] => But-2-enoyl-[acyl-carrier protein]. (3R)-3-Hydroxybutanoyl-[acyl-carrier protein] <=> But-2-enoyl-[acyl-carrier protein] + H2O (R04428, EC 4.2.1.59). Catalysed by 3-hydroxyacyl-[acyl-carrier-protein] dehydratase: fabZ (TepiRe1_2223).
4) But-2-enoyl-[acyl-carrier protein] => Butyryl-[acp]. Butyryl-[acp] + NAD+ <=> But-2-enoyl-[acyl-carrier protein] + NADH + H+ (R04429, EC 1.3.1.9). Catalysed by enoyl-[acyl-carrier protein] reductase II: TepiRe1_1298.
5) Butyryl-[acp] + Malonyl-[acyl-carrier protein] => 3-Oxohexanoyl-[acp]. Butyryl-[acp] + Malonyl-[acyl-carrier protein] <=> 3-Oxohexanoyl-[acp] + CO2 + Acyl-carrier protein (R04952, EC 2.3.1.179). Catalysed by 3-oxoacyl-[acyl-carrier-protein] synthase II: fabF.
6) 3-Oxohexanoyl-[acp] => (3R)-3-Hydroxyhexanoyl-[acyl-carrier protein]. (3R)-3-Hydroxyhexanoyl-[acyl-carrier protein] + NADP+ <=> 3-Oxohexanoyl-[acp] + NADPH + H+ (R04953, EC 1.1.1.100). Catalysed by 3-oxoacyl-[acyl-carrier protein] reductase: fabG.
7) (3R)-3-Hydroxyhexanoyl-[acyl-carrier protein] => trans-Hex-2-enoyl-[acp]. (3R)-3-Hydroxyhexanoyl-[acyl-carrier protein] <=> trans-Hex-2-enoyl-[acp] + H2O (R04954, EC 4.2.1.59). Catalysed by 3-hydroxyacyl-[acyl-carrier-protein] dehydratase: fabZ.
8) trans-Hex-2-enoyl-[acp] => Hexanoyl-[acp]. Hexanoyl-[acp] + NAD+ <=> trans-Hex-2-enoyl-[acp] + NADH + H+ (R04955, EC 1.3.1.9). Catalysed by enoyl-[acyl-carrier protein] reductase II: TepiRe1_1298.
9) Hexanoyl-[acp] + Malonyl-[acyl-carrier protein] => 3-Oxooctanoyl-[acp]. Hexanoyl-[acp] + Malonyl-[acyl-carrier protein] <=> 3-Oxooctanoyl-[acp] + CO2 + Acyl-carrier protein (R04957, EC 2.3.1.179). Catalysed by 3-oxoacyl-[acyl-carrier-protein] synthase II: fabF.
10) 3-Oxooctanoyl-[acp] => (3R)-3-Hydroxyoctanoyl-[acyl-carrier protein]. (3R)-3-Hydroxyoctanoyl-[acyl-carrier protein] + NADP+ <=> 3-Oxooctanoyl-[acp] + NADPH + H+ (R04536, EC 1.1.1.100). Catalysed by 3-oxoacyl-[acyl-carrier protein] reductase: fabG.
11) (3R)-3-Hydroxyoctanoyl-[acyl-carrier protein] => trans-Oct-2-enoyl-[acp]. (3R)-3-Hydroxyoctanoyl-[acyl-carrier protein] <=> trans-Oct-2-enoyl-[acp] + H2O (R04537, EC 4.2.1.59). Catalysed by 3-hydroxyacyl-[acyl-carrier-protein] dehydratase: fabZ.
12) trans-Oct-2-enoyl-[acp] => Octanoyl-[acp]. Octanoyl-[acp] + NAD+ <=> trans-Oct-2-enoyl-[acp] + NADH + H+ (R04958, EC 1.3.1.9). Catalysed by enoyl-[acyl-carrier protein] reductase II: TepiRe1_1298.
13) Octanoyl-[acp] + Malonyl-[acyl-carrier protein] => 3-Oxodecanoyl-[acp]. Octanoyl-[acp] + Malonyl-[acyl-carrier protein] <=> 3-Oxodecanoyl-[acp] + CO2 + Acyl-carrier protein (R04960, EC 2.3.1.179). Catalysed by 3-oxoacyl-[acyl-carrier-protein] synthase II: fabF.
14) 3-Oxodecanoyl-[acp] => (3R)-3-Hydroxydecanoyl-[acyl-carrier protein]. (3R)-3-Hydroxydecanoyl-[acyl-carrier protein] + NADP+ <=> 3-Oxodecanoyl-[acp] + NADPH (R04534, EC 1.1.1.100). Catalysed by 3-oxoacyl-[acyl-carrier protein] reductase: fabG.
15) (3R)-3-Hydroxydecanoyl-[acyl-carrier protein] => trans-Dec-2-enoyl-[acp]. (3R)-3-Hydroxydecanoyl-[acyl-carrier protein] <=> trans-Dec-2-enoyl-[acp] + H2O (R04535, EC 4.2.1.59). Catalysed by 3-hydroxyacyl-[acyl-carrier-protein] dehydratase: fabZ.
16) trans-Dec-2-enoyl-[acp] => Decanoyl-[acp]. Decanoyl-[acp] + NAD+ <=> trans-Dec-2-enoyl-[acp] + NADH + H+ (R04961, EC 1.3.1.9). Catalysed by enoyl-[acyl-carrier protein] reductase II: TepiRe1_1298.
17) Decanoyl-[acp] + Malonyl-[acyl-carrier protein] => 3-Oxododecanoyl-[acp]. Decanoyl-[acp] + Malonyl-[acyl-carrier protein] <=> 3-Oxododecanoyl-[acp] + CO2 + Acyl-carrier protein (R04963, EC 2.3.1.179). Catalysed by 3-oxoacyl-[acyl-carrier-protein] synthase II: fabF.
18) 3-Oxododecanoyl-[acp] => (3R)-3-Hydroxydodecanoyl-[acyl-carrier protein]. (3R)-3-Hydroxydodecanoyl-[acyl-carrier protein] + NADP+ <=> 3-Oxododecanoyl-[acp] + NADPH + H+ (R04964, EC 1.1.1.100). Catalysed by 3-oxoacyl-[acyl-carrier protein] reductase: fabG.
19) (3R)-3-Hydroxydodecanoyl-[acyl-carrier protein] => trans-Dodec-2-enoyl-[acp]. (3R)-3-Hydroxydodecanoyl-[acyl-carrier protein] <=> trans-Dodec-2-enoyl-[acp] + H2O (R04965, EC 4.2.1.59). Catalysed by 3-hydroxyacyl-[acyl-carrier-protein] dehydratase: fabZ.
20) trans-Dodec-2-enoyl-[acp] => Dodecanoyl-[acyl-carrier protein]. Dodecanoyl-[acyl-carrier protein] + NAD+ <=> trans-Dodec-2-enoyl-[acp] + NADH + H+ (R04724, EC 1.3.1.9). Catalysed by enoyl-[acyl-carrier protein] reductase II: TepiRe1_1298.
21) Dodecanoyl-[acyl-carrier protein] + Malonyl-[acyl-carrier protein] => 3-Oxotetradecanoyl-[acp]. Dodecanoyl-[acyl-carrier protein] + Malonyl-[acyl-carrier protein] <=> 3-Oxotetradecanoyl-[acp] + CO2 + Acyl-carrier protein (R04726, EC 2.3.1.179). Catalysed by 3-oxoacyl-[acyl-carrier-protein] synthase II: fabF.
22) 3-Oxotetradecanoyl-[acp] => (3R)-3-Hydroxytetradecanoyl-[acyl-carrier protein]. (3R)-3-Hydroxytetradecanoyl-[acyl-carrier protein] + NADP+ <=> 3-Oxotetradecanoyl-[acp] + NADPH + H+ (R04566, EC 1.1.1.100). Catalysed by 3-oxoacyl-[acyl-carrier protein] reductase: fabG.
23) (3R)-3-Hydroxytetradecanoyl-[acyl-carrier protein] => trans-Tetradec-2-enoyl-[acp]. (3R)-3-Hydroxytetradecanoyl-[acyl-carrier protein] <=> trans-Tetradec-2-enoyl-[acp] + H2O (R04568, EC 4.2.1.59). Catalysed by 3-hydroxyacyl-[acyl-carrier-protein] dehydratase: fabZ.
24) trans-Tetradec-2-enoyl-[acp] => Tetradecanoyl-[acp]. Tetradecanoyl-[acp] + NAD+ <=> trans-Tetradec-2-enoyl-[acp] + NADH + H+ (R04966, EC 1.3.1.9). Catalysed by enoyl-[acyl-carrier protein] reductase II: TepiRe1_1298.
25) Tetradecanoyl-[acp] + Malonyl-[acyl-carrier protein] => 3-Oxohexadecanoyl-[acp]. Tetradecanoyl-[acp] + Malonyl-[acyl-carrier protein] <=> 3-Oxohexadecanoyl-[acp] + CO2 + Acyl-carrier protein (R04968, EC 2.3.1.179). Catalysed by 3-oxoacyl-[acyl-carrier-protein] synthase II: fabF.
26) 3-Oxohexadecanoyl-[acp] => (3R)-3-Hydroxypalmitoyl-[acyl-carrier protein]. (3R)-3-Hydroxypalmitoyl-[acyl-carrier protein] + NADP+ <=> 3-Oxohexadecanoyl-[acp] + NADPH + H+ (R04543, EC 1.1.1.100). Catalysed by 3-oxoacyl-[acyl-carrier protein] reductase: fabG.
27) (3R)-3-Hydroxypalmitoyl-[acyl-carrier protein] => trans-Hexadec-2-enoyl-[acp]. (3R)-3-Hydroxypalmitoyl-[acyl-carrier protein] <=> trans-Hexadec-2-enoyl-[acp] + H2O (R04544, EC 4.2.1.59). Catalysed by 3-hydroxyacyl-[acyl-carrier-protein] dehydratase: fabZ.
28) trans-Hexadec-2-enoyl-[acp] => Hexadecanoyl-[acp]. Hexadecanoyl-[acp] + NAD+ <=> trans-Hexadec-2-enoyl-[acp] + NADH + H+ (R04969, EC 1.3.1.9). Catalysed by enoyl-[acyl-carrier protein] reductase II: TepiRe1_1298.

[Fatty acid biosynthesis, initiation (module M00082, partly present)]
1) Acetyl-CoA => Malonyl-CoA. Reaction R00742.
2) Malonyl-CoA => Malonyl-[acyl-carrier protein]. Malonyl-CoA + Acyl-carrier protein <=> CoA + Malonyl-[acyl-carrier protein] (R01626, EC 2.3.1.39). Catalysed by [acyl-carrier-protein] S-malonyltransferase: fabD (TepiRe1_1299).
3) From the substrate of step 1: Acetyl-CoA => Acetyl-[acyl-carrier protein]. Reaction R01624.
4) Acetyl-[acyl-carrier protein] + Malonyl-[acyl-carrier protein] => Acetoacetyl-[acp]. Reaction R04355 (fabF), as in step 1 of module M00083.
  Alternative to steps 3-4: Acetyl-CoA + Malonyl-[acyl-carrier protein] => Acetoacetyl-[acp]. Acetyl-CoA + Malonyl-[acyl-carrier protein] <=> Acetoacetyl-[acp] + CoA + CO2 (R10707, EC 2.3.1.180). Catalysed by 3-oxoacyl-[acyl-carrier-protein] synthase III: fabHA (TepiRe1_1297), TepiRe1_1913, fabH (TepiRe1_1915).

[Further reactions]
  Hexadecanoyl-[acp] => 3-Oxostearoyl-[acp]. Hexadecanoyl-[acp] + Malonyl-[acyl-carrier protein] <=> 3-Oxostearoyl-[acp] + Acyl-carrier protein + CO2 (R07762, EC 2.3.1.179). Catalysed by 3-oxoacyl-[acyl-carrier-protein] synthase II: fabF.
  3-Oxostearoyl-[acp] => (3R)-3-Hydroxyoctadecanoyl-[acyl-carrier protein]. 3-Oxostearoyl-[acp] + NADPH + H+ <=> (3R)-3-Hydroxyoctadecanoyl-[acyl-carrier protein] + NADP+ (R07763, EC 1.1.1.100). Catalysed by 3-oxoacyl-[acyl-carrier protein] reductase: fabG.
  (3R)-3-Hydroxyoctadecanoyl-[acyl-carrier protein] => (2E)-Octadecenoyl-[acp]. (3R)-3-Hydroxyoctadecanoyl-[acyl-carrier protein] <=> (2E)-Octadecenoyl-[acp] + H2O (R07764, EC 2.3.1.-, 4.2.1.-). Catalysed by 3-hydroxyacyl-[acyl-carrier-protein] dehydratase: fabZ.
  (2E)-Octadecenoyl-[acp] => Octadecanoyl-[acyl-carrier protein]. (2E)-Octadecenoyl-[acp] + NADH + H+ <=> Octadecanoyl-[acyl-carrier protein] + NAD+ (R07765, EC 1.3.1.9). Catalysed by enoyl-[acyl-carrier protein] reductase II: TepiRe1_1298.

[Modules complete in this genome]
  Fatty acid biosynthesis, elongation (M00083)
